SRR9220356.asm1 (Gibbons-Lab/2021_microbiome_course_data): Transport, ABC system
Organism: an organism or community that the file does not name
23 reactions and 28 genes.
The model file names no subsystems; reactions are grouped by the subsystem or pathway that their identifiers have in BiGG, VMH, KEGG or MetaCyc, so a group may be only a fragment of its pathway.

reaction | equation | compartment | EC | gene rule | PMID
4ABUTabcpp: GABA transport via ABC system  periplasm | 4-Aminobutanoate [periplasm] + ATP [cytosol] + H2O [cytosol] -> 4-Aminobutanoate [cytosol] + ADP [cytosol] + H+ [cytosol] + Phosphate [cytosol] | several | - | k141_82_35 and k141_98_317 and k141_98_622 | -
ALAGLUabcpp: L Alaninylglutamate  LalaLglu  transport via ABC system  periplasm | L-alanine-L-glutamate [periplasm] + ATP [cytosol] + H2O [cytosol] -> L-alanine-L-glutamate [cytosol] + ADP [cytosol] + H+ [cytosol] + Phosphate [cytosol] | several | - | k141_48_3 and k141_48_4 and k141_48_5 and k141_48_6 and k141_48_7 | -
ALAHISabcpp: L Alaninylhistidine  Ala His  transport via ABC system  periplasm | L alaninylhistidine [periplasm] + ATP [cytosol] + H2O [cytosol] -> ADP [cytosol] + L alaninylhistidine [cytosol] + H+ [cytosol] + Phosphate [cytosol] | several | - | k141_48_3 and k141_48_4 and k141_48_5 and k141_48_6 and k141_48_7 | -
ALALEUabcpp: L Alaninylleucine  Ala Leu  transport via ABC system  periplasm | L alaninylleucine [periplasm] + ATP [cytosol] + H2O [cytosol] -> ADP [cytosol] + L alaninylleucine [cytosol] + H+ [cytosol] + Phosphate [cytosol] | several | - | k141_48_3 and k141_48_4 and k141_48_5 and k141_48_6 and k141_48_7 | -
ALATHRabcpp: L Alaninylthreonine  Ala thr  transport via ABC system  periplasm | L alaninylthreonine [periplasm] + ATP [cytosol] + H2O [cytosol] -> ADP [cytosol] + L alaninylthreonine [cytosol] + H+ [cytosol] + Phosphate [cytosol] | several | - | k141_48_3 and k141_48_4 and k141_48_5 and k141_48_6 and k141_48_7 | -
ALATRPabcpp: L Alaninyltryptophan  Ala Trp  transport via ABC system  periplasm | L alaninyltryptophan [periplasm] + ATP [cytosol] + H2O [cytosol] -> ADP [cytosol] + L alaninyltryptophan [cytosol] + H+ [cytosol] + Phosphate [cytosol] | several | - | k141_48_3 and k141_48_4 and k141_48_5 and k141_48_6 and k141_48_7 | -
CARNabcpp: Carnosine transport via ABC system  periplasm | ATP [cytosol] + L-Carnosine [periplasm] + H2O [cytosol] -> ADP [cytosol] + L-Carnosine [cytosol] + H+ [cytosol] + Phosphate [cytosol] | several | - | k141_48_3 and k141_48_4 and k141_48_5 and k141_48_6 and k141_48_7 | -
DORNabcpp: D Ornithine transport via ABC system  periplasm | ATP [cytosol] + H2O [cytosol] + D-Ornithine [periplasm] -> ADP [cytosol] + H+ [cytosol] + D-Ornithine [cytosol] + Phosphate [cytosol] | several | - | k141_55_49 and k141_55_50 and k141_55_51 and k141_98_322 | -
DVALabcpp: D valine transport via ABC system  periplasm | ATP [cytosol] + H2O [cytosol] + D Valine [periplasm] -> ADP [cytosol] + H+ [cytosol] + Phosphate [cytosol] + D Valine [cytosol] | several | - | k141_39_68 and k141_39_73 and k141_39_74 and k141_39_75 and k141_39_76 | -
GLYGLNabcpp: L Glycinylglutamine  Gly Gln  transport via ABC system  periplasm | ATP [cytosol] + L glycinylglutamine [periplasm] + H2O [cytosol] -> ADP [cytosol] + L glycinylglutamine [cytosol] + H+ [cytosol] + Phosphate [cytosol] | several | - | k141_48_3 and k141_48_4 and k141_48_5 and k141_48_6 and k141_48_7 | -
GLYGLUabcpp: L Glycinylglutamate  Gly Glu  transport via ABC system  periplasm | ATP [cytosol] + L glycinylglutamate [periplasm] + H2O [cytosol] -> ADP [cytosol] + L glycinylglutamate [cytosol] + H+ [cytosol] + Phosphate [cytosol] | several | - | k141_48_3 and k141_48_4 and k141_48_5 and k141_48_6 and k141_48_7 | -
GLYGLYabcpp: L Glycinilglycine  Gly Gly  transport via ABC system  periplasm | ATP [cytosol] + Glycylglycine [periplasm] + H2O [cytosol] -> ADP [cytosol] + Glycylglycine [cytosol] + H+ [cytosol] + Phosphate [cytosol] | several | - | k141_48_3 and k141_48_4 and k141_48_5 and k141_48_6 and k141_48_7 | -
GLYMETabcpp: L Glycinylmethionine  Gly Met  transport via ABC system  periplasm | ATP [cytosol] + L Glycinylmethionine [periplasm] + H2O [cytosol] -> ADP [cytosol] + L Glycinylmethionine [cytosol] + H+ [cytosol] + Phosphate [cytosol] | several | - | k141_48_3 and k141_48_4 and k141_48_5 and k141_48_6 and k141_48_7 | -
GLYPHEabcpp: L Glycinilphenylalanin  Gly Phe  transport via ABC system  periplasm | ATP [cytosol] + Glycylphenylalanine [periplasm] + H2O [cytosol] -> ADP [cytosol] + Glycylphenylalanine [cytosol] + H+ [cytosol] + Phosphate [cytosol] | several | - | k141_48_3 and k141_48_4 and k141_48_5 and k141_48_6 and k141_48_7 | -
GLYSERabcpp: L Glycinylserine  Gly Ser  transport via ABC system  periplasm | ATP [cytosol] + L glycinylserine [periplasm] + H2O [cytosol] -> ADP [cytosol] + L glycinylserine [cytosol] + H+ [cytosol] + Phosphate [cytosol] | several | - | k141_48_3 and k141_48_4 and k141_48_5 and k141_48_6 and k141_48_7 | -
HISGLYabcpp: L Histidinylglycine  His Gly  transport via ABC system  periplasm | ATP [cytosol] + H2O [cytosol] + L histidinylglycine [periplasm] -> ADP [cytosol] + H+ [cytosol] + L histidinylglycine [cytosol] + Phosphate [cytosol] | several | - | k141_48_3 and k141_48_4 and k141_48_5 and k141_48_6 and k141_48_7 | -
HISHISabcpp: L Histidinylhistidine  His His  transport via ABC system  periplasm | ATP [cytosol] + H2O [cytosol] + L histidinylhistidine [periplasm] -> ADP [cytosol] + H+ [cytosol] + L histidinylhistidine [cytosol] + Phosphate [cytosol] | several | - | k141_48_3 and k141_48_4 and k141_48_5 and k141_48_6 and k141_48_7 | -
LEULEUabcpp: L leucylleucine  leuleu  transport via ABC system  periplasm | ATP [cytosol] + H2O [cytosol] + Leucylleucine [periplasm] -> ADP [cytosol] + H+ [cytosol] + Leucylleucine [cytosol] + Phosphate [cytosol] | several | - | k141_48_3 and k141_48_4 and k141_48_5 and k141_48_6 and k141_48_7 | -
PACALtabcpp: Phenylacetaldehyde transport via ABC system  periplasm | ATP [cytosol] + H2O [cytosol] + Phenylacetaldehyde [periplasm] -> ADP [cytosol] + H+ [cytosol] + Phenylacetaldehyde [cytosol] + Phosphate [cytosol] | several | - | k141_98_380 | -
PEAtabcpp: Phenyl ethylamine transport via ABC system  periplasm | ATP [cytosol] + H2O [cytosol] + Phenethylamine [periplasm] -> ADP [cytosol] + H+ [cytosol] + Phenethylamine [cytosol] + Phosphate [cytosol] | several | - | k141_98_380 | -
SHEME2abcpp: Siroheme transport via ABC system  periplasm to cytosol | ATP [cytosol] + H2O [cytosol] + Siroheme [periplasm] -> ADP [cytosol] + H+ [cytosol] + Phosphate [cytosol] + Siroheme [cytosol] | several | - | k141_113_8 and k141_39_13 and k141_39_14 and k141_39_18 | -
UREAabcpp: Urea transport via ABC system (periplasm) | ATP [cytosol] + H2O [cytosol] + Urea [periplasm] -> ADP [cytosol] + H+ [cytosol] + Phosphate [cytosol] + Urea [cytosol] | several | - | k141_39_73 and k141_39_75 and k141_39_76 | -
pentso3abcpp: Pentanesulfonate transport via ABC system  periplasm | ATP [cytosol] + H2O [cytosol] + Pentanesulfonate [periplasm] -> ADP [cytosol] + H+ [cytosol] + Pentanesulfonate [cytosol] + Phosphate [cytosol] | several | - | (k141_115_132 and k141_115_133 and k141_115_134) or (k141_98_456 and k141_98_457 and k141_98_459) | -